bin_013 (David-Lee86/min-com-choc): glycerol degradation I
Organism: an organism or community that the file does not name
3 reactions and 2 genes.

1. glycerol transport in/out via diffusion reversible (TRANS-RXN-131)
   glycerol [extracellular] → glycerol [cytosol]

2. ATP:glycerol 3-phosphotransferase (GLYCEROL-KIN-RXN)
   glycerol + ATP → H+ + sn-glycerol 3-phosphate + ADP  (cytosol)
   Genes: bin_013_contig34_2845_4365_+

3. DL-glycerol 3-phosphate oxidase (misleading) (RXN-15745)
   an electron-transfer quinone + sn-glycerol 3-phosphate → an electron-transfer quinol + glycerone phosphate  (cytosol)
   Genes: bin_013_contig47_50759_52285_+